EMBL GEMs Escherichia coli UMN026: ATP-driven transport
Organism: Escherichia coli UMN026
3 reactions and 13 genes.
The model file names no subsystems; reactions are grouped by the subsystem or pathway that their identifiers have in BiGG, VMH, KEGG or MetaCyc, so a group may be only a fragment of its pathway.

1. L-arginine transport via ABC system (ARGabc), EC 3.6.3.21
   ATP [cytosol] + H2O [cytosol] + L-Arginine [extracellular space] -> ADP [cytosol] + L-Arginine [cytosol] + H+ [cytosol] + Phosphate [cytosol]
   Genes: (YP_002411806.1 and YP_002411807.1 and YP_002411808.1 and YP_002411810.1) or (YP_002413355.1 and YP_002413356.1 and YP_002413357.1 and YP_002413359.1)

2. L-lysine transport via ABC system (LYSabc), EC 3.6.3.21
   ATP [cytosol] + H2O [cytosol] + L-Lysine [extracellular space] -> ADP [cytosol] + H+ [cytosol] + L-Lysine [cytosol] + Phosphate [cytosol]
   Genes: YP_002413355.1 and YP_002413356.1 and YP_002413357.1 and YP_002413359.1

3. L-threonine transport via ABC system (THRabc)
   ATP [cytosol] + H2O [cytosol] + L-Threonine [extracellular space] -> ADP [cytosol] + H+ [cytosol] + Phosphate [cytosol] + L-Threonine [cytosol]
   Genes: YP_002414567.1 and YP_002414568.1 and YP_002414569.1 and YP_002414570.1 and YP_002414573.1

Genes: YP_002411806.1, YP_002411807.1, YP_002411808.1, YP_002411810.1, YP_002413355.1, YP_002413356.1, YP_002413357.1, YP_002413359.1, YP_002414567.1, YP_002414568.1, YP_002414569.1, YP_002414570.1, YP_002414573.1